One subsystem of 563192.3 (emmamglass/ProbioticsAndWomensHealth), a genome-scale metabolic model of Bilophila wadsworthia 3_1_6: 7 reactions and 9 genes.
The model file names no subsystems; reactions are grouped by the subsystem or pathway that their identifiers have in BiGG, VMH, KEGG or MetaCyc, so a group may be only a fragment of its pathway.
Identifiers like hfr:G5S34_15260 are KEGG genes, often of other species, which seem to stand in for this genome's matching genes.

1. 4-Hydroxy-4-Methyl-2-Oxoglutarate Pyruvate-Lyase (Pyruvate-Forming), EC 4.1.3.17
   Parapyruvate <=> 2 Pyruvate  (cytosol)
   Genes: hfr:G5S34_15260

2. 4-Carboxy-4-Hydroxy-2-Oxoadipate Oxaloacetate-Lyase (Pyruvate-Forming), EC 4.1.3.17
   4-Carboxy-4-hydroxy-2-oxoadipate <=> Pyruvate + Oxaloacetate  (cytosol)
   Genes: hfr:G5S34_15260

3. 4-Carboxymuconolactone carboxy-lyase, EC 4.1.1.44
   4-Carboxymuconolactone + H+ => 3-oxoadipate-enol-lactone + CO2  (cytosol)
   Genes: bsr:I33_2675 or gur:Gura_4370 or vbc:C5Q97_18630

4. (S)-3-Hydroxybutanoyl-CoA:NADP+ oxidoreductase, EC 1.1.1.157
   NADPH + H+ + Acetoacetyl-CoA <=> (S)-3-Hydroxybutyryl-CoA + NADP  (cytosol)
   Genes: csr:Cspa_c04370 or met:M446_3297

5. 2-Hydroxy-4-oxobutane-1,2,4-tricarboxylate 2,3-hydro-lyase, EC 4.2.1.83
   4-Carboxy-4-hydroxy-2-oxoadipate <=> 4-Oxalomesaconate + H2O  (cytosol)
   Genes: hyn:F9K07_22855

6. 4-oxalocrotonate tautomerase, EC 5.3.2.-, 5.3.2.6
   2-Hydroxymuconate <=> 4-Oxalocrotonate  (cytosol)
   Genes: pse:NH8B_0194

7. 2,3-Dihydroxybenzoate carboxy-lyase, EC 4.1.1.46
   2,3-Dihydroxybenzoate + H+ => Catechol + CO2  (cytosol)
   Genes: cuh:BJN34_29435

Subsystem: Benzoate degradation